One subsystem of bin_003 (David-Lee86/min-com-choc), a genome-scale metabolic model of an organism or community that the file does not name: 3 reactions and 6 genes.

1. ATP:sulfate adenylyltransferase
   H+ + sulfate + ATP => adenosine 5'-phosphosulfate + diphosphate  (cytosol)
   Genes: (bin_003_contig6_281615_282523_+) or (bin_003_contig6_282534_283961_+)

2. AMP,sulfite:thioredoxin-disulfide oxidoreductase (adenosine-5'-phosphosulfate-forming)
   adenosine 5'-phosphosulfate + a reduced thioredoxin => sulfite + AMP + an oxidized thioredoxin + 2 H+  (cytosol)
   Genes: bin_003_contig6_277849_278529_+

3. hydrogen-sulfide:NADP+ oxidoreductase
   sulfite + 3 NADPH + 5 H+ => hydrogen sulfide + 3 NADP+ + 3 H2O  (cytosol)
   Genes: (bin_003_contig6_274269_276074_+) or (bin_003_contig5_173054_174808_+) or (bin_003_contig6_276074_277798_+)

Genes: bin_003_contig6_281615_282523_+, bin_003_contig6_282534_283961_+, bin_003_contig6_274269_276074_+, bin_003_contig5_173054_174808_+, bin_003_contig6_276074_277798_+, bin_003_contig6_277849_278529_+

Subsystem: assimilatory sulfate reduction III